One subsystem of SRR9222053.asm1 (Gibbons-Lab/2021_microbiome_course_data), a genome-scale metabolic model of an organism or community that the file does not name: 16 reactions and 13 genes.
The model file names no subsystems; reactions are grouped by the subsystem or pathway that their identifiers have in BiGG, VMH, KEGG or MetaCyc, so a group may be only a fragment of its pathway.

1. Alcohol dehydrogenase (butanol) NADP depnedent, EC 1.1.1.-, 1.1.1.1, 1.1.1.188, 1.1.1.2, 1.1.1.21
   Butanol + NADP+ => Butanal + H+ + NADPH  (cytosol)
   Genes: k141_554_43

2. Butanol synthase, EC 1.1.1.-
   Butanal + H+ + NADH <=> 1-Butanol + NAD+  (cytosol)
   Genes: k141_251_10 or k141_554_43 or k141_694_39 or k141_76_20

3. Butanol synthase (NADPH), EC 1.1.1.-, 1.1.1.1, 1.1.1.188, 1.1.1.2, 1.1.1.21
   Butanal + H+ + NADPH => 1-Butanol + NADP+  (cytosol)
   Genes: k141_554_43

4. 3-HYDROXYBUTYRATE-DEHYDROGENASE-RXN, EC 1.1.1.30
   (R)-3-Hydroxybutanoate + NAD+ <=> Acetoacetate + H+ + NADH  (cytosol)
   Genes: k141_251_10

5. BNOCA
   Butanoyl-CoA + H+ + NADPH => Butanal + CoA + NADP+  (cytosol)
   Genes: k141_554_43

6. Butyryl-coA reductase (NADH), EC 1.2.1.10, 1.2.1.57, 1.2.1.87
   Butanoyl-CoA + H+ + NADH => Butanal + CoA + NAD+  (cytosol)
   Genes: k141_554_43

7. R R  butanediol dehydrogenase, EC 1.1.1.4
   R R 2 3 Butanediol + NAD+ <=> R Acetoin + H+ + NADH  (cytosol)
   Genes: k141_568_100 or k141_694_39

8. Acetoin dehydrogenase, EC 1.1.1.303
   R Acetoin + NAD+ => Diacetyl + H+ + NADH  (cytosol)
   Genes: k141_694_39

9. ACTD_1
   Diacetyl + NADH + H+ => R Acetoin + NAD+  (cytosol)
   Genes: k141_76_8

10. Acetoin dehydrogenase
   R Acetoin + NADP+ => Diacetyl + H+ + NADPH  (cytosol)
   Genes: k141_694_39

11. SAOR
   Diacetyl + NADH + H+ => S-acetoin + NAD+  (cytosol)
   Genes: k141_76_8

12. AAAN
   Acetaldehyde + Acetyl-CoA + H+ + NADH <=> S-acetoin + CoA + NAD+  (cytosol)
   Genes: k141_665_106 and k141_665_107 and k141_665_108 and k141_665_109

13. Butyrate kinase, EC 2.7.2.7
   ATP + Butyrate (n-C4:0) <=> ADP + Butanoyl phosphate  (cytosol)

14. Phosphate butyryltransferase, EC 2.3.1.19
   Butanoyl-CoA + Phosphate <=> Butanoyl phosphate + CoA  (cytosol)
   Genes: k141_665_46

15. HCO3 equilibration reaction, EC 4.2.1.1
   CO2 + H2O <=> H+ + Bicarbonate  (cytosol)
   Genes: k141_590_5 (can also be spontaneous)

16. HMGL_2
   Hydroxymethylglutaryl CoA => Acetoacetate + Acetyl-CoA  (cytosol)
   Genes: k141_76_2

Subsystem: Butanoate metabolism